# Cysteine and methionine metabolism - Pseudomonas sp. KU43P
KEGG pathway pskp00270
Organism: Pseudomonas sp. KU43P (Prokaryotes > Bacteria > other Gammaproteobacteria > Pseudomonas)
The steps and any description are KEGG's general ones. This genome's genes are matched to them by orthology.
Only part of this genome's gene assignments is listed here.
Class: Metabolism > Amino acid metabolism

Cysteine and methionine are sulfur-containing amino acids. Cysteine is synthesized from serine through different pathways in different organism groups. In bacteria and plants, cysteine is converted from serine (via acetylserine) by transfer of hydrogen sulfide. In animals, methionine-derived homocysteine is used as sulfur source and its condensation product with serine (cystathionine) is converted to cysteine. Cysteine is metabolized to pyruvate in multiple routes. Methionine is an essential amino acid, which animals cannot synthesize. In bacteria and plants, methionine is synthesized from aspartate. S-Adenosylmethionine (SAM), synthesized from methionine and ATP, is a methyl group donor in many important transfer reactions including DNA methylation for regulation of gene expression. SAM may also be used to regenerate methionine in the methionine salvage pathway.

## Methionine degradation (module M00035, partly present)
1. L-Methionine => S-Adenosyl-L-methionine. Orthophosphate + Diphosphate + S-Adenosyl-L-methionine <=> ATP + L-Methionine + H2O (R00177, EC 2.5.1.6). Catalysed by S-adenosylmethionine synthetase: metK (KU43P_04410).
2. S-Adenosyl-L-methionine => S-Adenosyl-L-homocysteine. Reaction R04858.
3. S-Adenosyl-L-homocysteine => L-Homocysteine. S-Adenosyl-L-homocysteine + H2O <=> Adenosine + L-Homocysteine (R00192, EC 3.13.2.1). Catalysed by adenosylhomocysteinase: ahcY (KU43P_04310).
4. L-Serine + L-Homocysteine => L-Cystathionine. Reaction R01290.

## Further reactions
  S-Adenosyl-L-methionine => S-Adenosylmethioninamine. S-Adenosyl-L-methionine + H+ <=> S-Adenosylmethioninamine + CO2 (R00178, EC 4.1.1.50). Catalysed by S-adenosylmethionine decarboxylase: KU43P_20130.
  5'-Methylthioadenosine => 5-Methylthio-D-ribose. 5'-Methylthioadenosine + H2O <=> Adenine + 5-Methylthio-D-ribose (R01401, EC 3.2.2.9). Catalysed by adenosylhomocysteine nucleosidase: mtnN (KU43P_26230).
  S-Methyl-5-thio-D-ribose 1-phosphate <=> S-Methyl-5-thio-D-ribulose 1-phosphate (R04420, EC 5.3.1.23). Catalysed by methylthioribose-1-phosphate isomerase: mtnA (KU43P_39740).
  1,2-Dihydroxy-5-(methylthio)pent-1-en-3-one => 4-Methylthio-2-oxobutanoic acid. 1,2-Dihydroxy-5-(methylthio)pent-1-en-3-one + Oxygen <=> 4-Methylthio-2-oxobutanoic acid + Formate (R07364, EC 1.13.11.54). Catalysed by 1,2-dihydroxy-3-keto-5-methylthiopentene dioxygenase: mtnD (KU43P_39210).
  4-Phospho-L-aspartate => L-Aspartate 4-semialdehyde. L-Aspartate 4-semialdehyde + Orthophosphate + NADP+ <=> 4-Phospho-L-aspartate + NADPH + H+ (R02291, EC 1.2.1.11). Catalysed by aspartate-semialdehyde dehydrogenase: asd (KU43P_38230).
  L-Homoserine <=> O-Succinyl-L-homoserine. Succinyl-CoA + L-Homoserine <=> CoA + O-Succinyl-L-homoserine (R01777, EC 2.3.1.46). Catalysed by homoserine O-acetyltransferase/O-succinyltransferase: metX (KU43P_02880).
  L-Homocysteine => L-Methionine. 5-Methyltetrahydrofolate + L-Homocysteine <=> Tetrahydrofolate + L-Methionine (R00946, EC 2.1.1.13). Catalysed by 5-methyltetrahydrofolate--homocysteine methyltransferase: metH (KU43P_20060).
  L-Homocysteine => L-Methionine. 5-Methyltetrahydropteroyltri-L-glutamate + L-Homocysteine <=> Tetrahydropteroyltri-L-glutamate + L-Methionine (R04405, EC 2.1.1.14). Catalysed by 5-methyltetrahydropteroyltriglutamate--homocysteine methyltransferase: metE_1 (KU43P_52500), metE_2 (KU43P_52710).
  S-Adenosyl-L-homocysteine => S-Ribosyl-L-homocysteine. S-Adenosyl-L-homocysteine + H2O <=> S-Ribosyl-L-homocysteine + Adenine (R00194, EC 3.2.2.9). Catalysed by adenosylhomocysteine nucleosidase: mtnN.
  L-Cystathionine <=> L-Cysteine. L-Cystathionine + H2O <=> L-Cysteine + Ammonia + 2-Oxobutanoate (R01001, EC 4.4.1.1). Catalysed by cystathionine gamma-lyase: metB (KU43P_13430).
  O-Acetyl-L-serine + Hydrogen sulfide => L-Cysteine. O-Acetyl-L-serine + Hydrogen sulfide <=> L-Cysteine + Acetate (R00897, EC 2.5.1.47). Catalysed by cysteine synthase: cysK (KU43P_13790).
  L-Methionine => Methanethiol. L-Methionine + H2O <=> Methanethiol + Ammonia + 2-Oxobutanoate (R00654, EC 4.4.1.11). Catalysed by methionine-gamma-lyase: KU43P_44310.
  1,2-Dihydroxy-5-(methylthio)pent-1-en-3-one => 3-(Methylthio)propanoate. 1,2-Dihydroxy-5-(methylthio)pent-1-en-3-one + Oxygen <=> 3-(Methylthio)propanoate + Formate + CO (R07363, EC 1.13.11.53). Catalysed by 1,2-dihydroxy-3-keto-5-methylthiopentene dioxygenase: mtnD.
  L-Homoserine => O-Acetyl-L-homoserine. Acetyl-CoA + L-Homoserine <=> CoA + O-Acetyl-L-homoserine (R01776, EC 2.3.1.31). Catalysed by homoserine O-acetyltransferase/O-succinyltransferase: metX.
  (S)-2-Aminobutanoate => gamma-L-Glutamyl-L-2-aminobutyrate. ATP + L-Glutamate + (S)-2-Aminobutanoate <=> ADP + Orthophosphate + gamma-L-Glutamyl-L-2-aminobutyrate (R10993, EC 6.3.2.2). Catalysed by glutamate---cysteine ligase: gshA (KU43P_50420).
  O-Succinyl-L-homoserine => L-Homocysteine. O-Succinyl-L-homoserine + Hydrogen sulfide <=> L-Homocysteine + Succinate (R01288, EC 2.5.1.-). Catalysed by O-succinylhomoserine sulfhydrylase: metZ (KU43P_38120).
  L-Cysteine <=> Pyruvate. L-Cysteine + H2O <=> Hydrogen sulfide + Pyruvate + Ammonia (R00782, EC 4.4.1.1). Catalysed by cystathionine gamma-lyase: metB.
  L-Cystine => Thiocysteine. L-Cystine + H2O <=> Pyruvate + Ammonia + Thiocysteine (R02408, EC 4.4.1.1). Catalysed by cystathionine gamma-lyase: metB.
  L-Serine => Dehydroalanine. L-Serine <=> Dehydroalanine + H2O (R00590, EC 4.3.1.17). Catalysed by L-serine dehydratase: sdaA (KU43P_10170), sdaB_1 (KU43P_24440), sdaB_2 (KU43P_49830).
  O-Phospho-L-serine <=> 3-Phosphonooxypyruvate. O-Phospho-L-serine + 2-Oxoglutarate <=> 3-Phosphonooxypyruvate + L-Glutamate (R04173, EC 2.6.1.52). Catalysed by phosphoserine aminotransferase: serC (KU43P_39720).
  3-Phosphonooxypyruvate <=> 3-Phospho-D-glycerate. 3-Phospho-D-glycerate + NAD+ <=> 3-Phosphonooxypyruvate + NADH + H+ (R01513, EC 1.1.1.95). Catalysed by D-3-phosphoglycerate dehydrogenase / 2-oxoglutarate reductase: KU43P_02290.
  O-Phospho-L-serine => L-Cysteine. O-Phospho-L-serine + Hydrogen sulfide <=> L-Cysteine + Orthophosphate (R07274, EC 2.5.1.47). Catalysed by cysteine synthase: cysK.
  O-Acetyl-L-serine => S-Sulfo-L-cysteine. O-Acetyl-L-serine + Thiosulfate <=> S-Sulfo-L-cysteine + Acetate (R03132, EC 2.5.1.144). Catalysed by S-sulfo-L-cysteine synthase (O-acetyl-L-serine-dependent): cysM (KU43P_40910).
  (2R)-3-Sulfolactate <=> 3-Sulfopyruvate. (2R)-3-Sulfolactate + NAD+ <=> 3-Sulfopyruvate + NADH + H+ (R07136, EC 1.1.1.37). Catalysed by malate dehydrogenase: mdh (KU43P_23060).

## Modules complete in this genome
  Cysteine biosynthesis, serine => cysteine (M00021)
